Cysteine and methionine metabolism in Dorea formicigenerans
Subsystem of 39486.0 (lanl/friendlyNets), a genome-scale metabolic model of Dorea formicigenerans. It holds 14 reactions and 13 genes.
The model file names no subsystems; reactions are grouped by the subsystem or pathway that their identifiers have in BiGG, VMH, KEGG or MetaCyc, so a group may be only a fragment of its pathway.

1. acetyl-CoA:L-serine O-acetyltransferase, EC 2.3.1.30
   Acetyl-CoA + L-Serine -> CoA + O-Acetyl-L-serine  (cytosol)
   Genes: cysE

2. O3-acetyl-L-serine:hydrogen-sulfide 2-amino-2-carboxyethyltransferase, EC 2.5.1.47, 2.5.1.65
   H2S + O-Acetyl-L-serine -> Acetate + L-Cysteine  (cytosol)
   Genes: cysK

3. L-Cysteine:2-oxoglutarate aminotransferase, EC 2.6.1.1, 2.6.1.3
   2-Oxoglutarate + L-Cysteine <-> Mercaptopyruvate + L-Glutamate  (cytosol)
   Genes: pdxR or NQ560_RS11190 or NQ560_RS00600

4. O-Succinyl-L-homoserine succinate-lyase (adding cysteine), EC 2.5.1.48, 4.2.99.9
   L-Cysteine + O-Succinyl-L-homoserine <-> (2R)-2-azaniumyl-4-{[(2R)-2-azaniumyl-2-carboxylatoethyl]sulfanyl}butanoate + Succinate + H+  (cytosol)
   Genes: NQ560_RS04600 or NQ560_RS07935 or NQ560_RS02830

5. L-cysteine:2-oxoglutarate aminotransferase, EC 2.6.1.1
   2-Oxoglutarate + L-Cysteine -> D-Glutamate + Mercaptopyruvate  (cytosol)

6. Methylthioadenosine methylthioribohydrolase, EC 3.2.2.16, 3.2.2.9
   5-Methylthioadenosine + H2O <-> Adenine + 5-Methylthio-D-ribose  (cytosol)
   Genes: NQ560_RS14680 and NQ560_RS14680

7. S-Adenosyl-L-homocysteine homocysteinylribohydrolase, EC 3.2.2.9
   H2O + S-Adenosyl-homocysteine <-> Adenine + S-Ribosylhomocysteine  (cytosol)
   Genes: NQ560_RS14680

8. O-acetyl-L-homoserine acetate-lyase (L-homocysteine forming)
   O-Acetyl-L-homoserine + H2S2O3 + trdrd -> Acetate + H+ + Sulfite + Homocysteine + trdox  (cytosol)
   Genes: NQ560_RS04600 or NQ560_RS07935 or NQ560_RS02830

9. 5-Methyltetrahydrofolate:L-homocysteine S-methyltransferase, EC 2.1.1.13
   Homocysteine + 5-Methyltetrahydrofolate <-> L-Methionine + Tetrahydrofolate  (cytosol)
   Genes: NQ560_RS08430 or NQ560_RS08435

10. ATP:L-methionine S-adenosyltransferase, EC 2.5.1.6
   L-Methionine + H2O + ATP -> Phosphate + PPi + S-Adenosyl-L-methionine + H+  (cytosol)
   Genes: metK

11. O-acetyl-L-homoserine:hydrogen sulfide S-(3-amino-3-carboxypropyl)transferase, EC 2.5.1.49, 4.2.99.10
   H2S + O-Acetyl-L-homoserine -> Acetate + Homocysteine  (cytosol)
   Genes: NQ560_RS04600 or NQ560_RS07935 or NQ560_RS02830

12. Succinyl-CoA:L-homoserine O-succinyltransferase, EC 2.3.1.46
   Succinyl-CoA + L-Homoserine -> CoA + O-Succinyl-L-homoserine  (cytosol)
   Genes: metA

13. O4-succinyl-L-homoserine:hydrogen sulfide S-(3-amino-3-carboxypropyl)transferase, EC 2.5.1.-, 2.5.1.48
   O-Succinyl-L-homoserine + H2S -> Succinate + Homocysteine  (cytosol)
   Genes: NQ560_RS04600 or NQ560_RS07935 or NQ560_RS02830

14. S-Adenosyl-L-homocysteine hydrolase, EC 3.3.1.1
   H2O + S-Adenosyl-homocysteine -> Homocysteine + Adenosine  (cytosol)